Pentose phosphate pathway in an organism or community that the file does not name
Subsystem of SRR9222049.asm1 (Gibbons-Lab/2021_microbiome_course_data), a genome-scale metabolic model of an organism or community that the file does not name. It holds 14 reactions and 14 genes.
The model file names no subsystems; reactions are grouped by the subsystem or pathway that their identifiers have in BiGG, VMH, KEGG or MetaCyc, so a group may be only a fragment of its pathway.

reaction | equation | compartment | EC | gene rule | PMID
Glucose 6-phosphate dehydrogenase | D-Glucose 6-phosphate + NADP+ <=> 6-phospho-D-glucono-1,5-lactone + H+ + NADPH | cytosol | 1.1.1.363, 1.1.1.49 | k141_11_19 | -
6-phosphogluconolactonase | 6-phospho-D-glucono-1,5-lactone + H2O => 6-Phospho-D-gluconate + H+ | cytosol | 3.1.1.31 | k141_11_19 or k141_44_38 or k141_50_72 | -
6-phosphogluconate dehydratase | 6-Phospho-D-gluconate => 2-Dehydro-3-deoxy-D-gluconate 6-phosphate + H2O | cytosol | 4.2.1.12 | k141_12_50 or k141_49_79 | -
2-dehydro-3-deoxy-phosphogluconate aldolase | 2-Dehydro-3-deoxy-D-gluconate 6-phosphate => Glyceraldehyde 3-phosphate + Pyruvate | cytosol | 4.1.2.14, 4.1.2.55 | - | -
Transketolase | Alpha-D-Ribose 5-phosphate + D-Xylulose 5-phosphate <=> Glyceraldehyde 3-phosphate + Sedoheptulose 7-phosphate | cytosol | 2.2.1.1 | - | -
Phosphofructokinase (s7p) | ATP + Sedoheptulose 7-phosphate => ADP + H+ + Sedoheptulose 1,7-bisphosphate | cytosol | 2.7.1.11 | k141_50_133 | -
Sedoheptulose 1,7-bisphosphate D-glyceraldehyde-3-phosphate-lyase | Sedoheptulose 1,7-bisphosphate <=> Dihydroxyacetone phosphate + D-Erythrose 4-phosphate | cytosol | 4.1.2.13 | k141_29_10 | -
Phosphogluconate dehydrogenase | 6-Phospho-D-gluconate + NADP+ => CO2 + NADPH + D-Ribulose 5-phosphate | cytosol | 1.1.1.351, 1.1.1.44 | k141_25_64 | -
Ribulose 5-phosphate 3-epimerase | D-Ribulose 5-phosphate <=> D-Xylulose 5-phosphate | cytosol | 5.1.3.1 | k141_30_106 | -
Phosphoketolase (xylulose-5-phosphate utilizing) | Phosphate + D-Xylulose 5-phosphate => Acetyl phosphate + Glyceraldehyde 3-phosphate + H2O | cytosol | - | k141_4_22 | -
Ribose-5-phosphate isomerase | Alpha-D-Ribose 5-phosphate <=> D-Ribulose 5-phosphate | cytosol | 5.3.1.6 | k141_28_122 or k141_51_16 | -
Glucose 6 phosphate isomerase | D-Glucose 6-phosphate <=> Beta D glucose 6 phosphate | cytosol | 5.1.3.15, 5.3.1.9 | k141_20_9 | -
Beta-D-Glucose-6-phosphate NADP+ 1-oxoreductase | Beta D glucose 6 phosphate + NADP+ => 6-phospho-D-glucono-1,5-lactone + H+ + NADPH | cytosol | 1.1.1.363, 1.1.1.49 | k141_11_19 | -
PPM2_2 | 2-deoxy-alpha-D-ribose 1-phosphate => 2-Deoxy-D-ribose 5-phosphate + 2 H+ | cytosol | - | k141_51_15 | -

Genes: k141_12_50, k141_49_79, k141_29_10, k141_11_19, k141_20_9, k141_25_64, k141_50_133, k141_44_38, k141_50_72, k141_4_22, k141_51_15, k141_30_106, k141_28_122, k141_51_16